Vitamin B6 metabolism in Salmonella enterica subsp. enterica serovar Typhimurium str. LT2
Subsystem of Salmonella typhimurium LT2 (ModelSEED/ProjectNotebooks), a genome-scale metabolic model of Salmonella enterica subsp. enterica serovar Typhimurium str. LT2. It holds 12 reactions and 11 genes.
The model file names no subsystems; reactions are grouped by the subsystem or pathway that their identifiers have in BiGG, VMH, KEGG or MetaCyc, so a group may be only a fragment of its pathway.

- PM + ATP ⇌ Pyridoxamine phosphate + ADP in the cytosol. ATP:pyridoxal 5'-phosphotransferase (EC 2.7.1.35), encoded by peg_2351 or peg_1404.
- H2O + Pyridoxamine phosphate + O2 → NH3 + Pyridoxal phosphate + H2O2 in the cytosol. Pyridoxamine-5'-phosphate:oxygen oxidoreductase (deaminating) (EC 1.4.3.5), encoded by peg_1402.
- ATP + Pyridoxal ⇌ Pyridoxal phosphate + ADP in the cytosol. ATP:pyridoxal 5'-phosphotransferase (EC 2.7.1.35), encoded by peg_2351 or peg_1404.
- 4-(Phosphonooxy)-threonine + NAD ⇌ NADH + 2-Amino-3-oxo-4-phosphonooxybutyrate + H+ in the cytosol. NAD-dependent threonine 4-phosphate dehydrogenase (EC 1.1.1.262), encoded by peg_161 or peg_90.
- 2-Amino-3-oxo-4-phosphonooxybutyrate + H+ → 3-Amino-2-oxopropyl phosphate + CO2 in the cytosol. rxn05116, spontaneous (no gene).
- 3-Amino-2-oxopropyl phosphate + 1-deoxy-D-xylulose5-phosphate → 2 H2O + Phosphate + Pyridoxine phosphate + 2 H+ in the cytosol. pyridoxine 5'-phosphate synthase (EC 2.6.99.2), encoded by peg_2492.
- Pyridoxol + ATP ⇌ Pyridoxine phosphate + ADP in the cytosol. ATP:pyridoxal 5'-phosphotransferase (EC 2.7.1.-, 2.7.1.35), encoded by peg_2351 or peg_1404.
- O2 + Pyridoxine phosphate → Pyridoxal phosphate + H2O2 in the cytosol. Pyridoxine 5-phosphate:oxygen oxidoreductase (deaminating) (EC 1.4.3.5), encoded by peg_1402.
- H2O + NAD + D-Erythrose4-phosphate ⇌ NADH + 4-Phosphoerythronate + 2 H+ in the cytosol. D-erythrose 4-phosphate:NAD+ oxidoreductase (EC 1.2.1.72), encoded by peg_1248 or peg_2963.
- 4-Phosphoerythronate + NAD ⇌ NADH + 2-Oxo-3-hydroxy-4-phosphobutanoate + H+ in the cytosol. 4-phospho-D-erythronate:NAD+ 2-oxidoreductase (EC 1.1.1.290), encoded by peg_2293.
- 4-(Phosphonooxy)-threonine + 2-Oxoglutarate ⇌ 2-Oxo-3-hydroxy-4-phosphobutanoate + L-Glutamate in the cytosol. O-Phospho-4-hydroxy-L-threonine:2-oxoglutarate aminotransferase (EC 2.6.1.52), encoded by peg_942.
- H2O + 4-(Phosphonooxy)-threonine → 4-Hydroxy-L-threonine + Phosphate + H+ in the cytosol. O-Phospho-4-hydroxy-L-threonine phospho-lyase (adding water) (EC 4.2.3.1), encoded by peg_4.

Genes: peg_2351, peg_1404, peg_2492, peg_161, peg_90, peg_1248, peg_2963, peg_2293, peg_4, peg_942, peg_1402